Transport, Outer Membrane in an organism or community that the file does not name
Subsystem of GCF_000349945.1 (allons42/eBiota), a genome-scale metabolic model of an organism or community that the file does not name. It holds 42 reactions and 18 genes.
The model file names no subsystems; reactions are grouped by the subsystem or pathway that their identifiers have in BiGG, VMH, KEGG or MetaCyc, so a group may be only a fragment of its pathway.

- 3,4-Dihydroxybenzoate [extracellular space] <=> 3,4-Dihydroxybenzoate [periplasm]. 3,4DHBZt2, no gene assigned.
- 3-Methylbutanoic acid [extracellular space] <=> 3-Methylbutanoic acid [periplasm]. 3-methylbutanoic acid transport via diffusion (extracellular to periplasm), encoded by WP_015434609.1.
- 4-Hydroxybenzaldehyde [extracellular space] <=> 4-Hydroxybenzaldehyde [periplasm]. 4-hydroxybenzaldehyde transport via diffusion (extracellular to periplasm), encoded by WP_015434609.1.
- 4-Hydroxybenzoate [extracellular space] <=> 4-Hydroxybenzoate [periplasm]. 4-Hydroxybenzoate transport (extracellular), encoded by WP_015434609.1.
- Arsenate [extracellular space] <=> Arsenate [periplasm]. Arsenate transporter (extracellular to periplasm), encoded by WP_015434609.1.
- Butanol [extracellular space] <=> Butanol [periplasm]. Butanol transport via diffusion (extracellular to periplasm), encoded by WP_015434609.1.
- Benzoate [extracellular space] <=> Benzoate [periplasm]. Benzoate transport via diffusion (extracellular to periplasm), encoded by WP_015434609.1.
- Choline sulfate [extracellular space] <=> Choline sulfate [periplasm]. CHOLS LPAREN ex RPAREN, encoded by WP_015437137.1.
- Chloramphenicol [periplasm] + H+ [periplasm] => H+ [cytosol] + Chloramphenicol [extracellular space]. Chloramphenicol transport via TolC system, encoded by (WP_015435303.1 and WP_015437363.1) or (WP_015435304.1 and WP_015437363.1) or (WP_015435176.1 and WP_015435303.1 and WP_015435304.1) or (WP_015435303.1 and WP_015435304.1 and WP_015437363.1).
- Chromate [extracellular space] <=> Chromate [periplasm]. Cromate transport via diffusion (extracellular to periplasm), encoded by WP_015434609.1.
- Dodecanoate (n-C12:0) [extracellular space] => Dodecanoate (n-C12:0) [periplasm]. Fatty acid (dodecanoate) transport via facilitated irreversible diffusion (extracellular to periplasm), encoded by WP_015437843.1.
- Doxorubicin [periplasm] + H+ [periplasm] => H+ [cytosol] + Doxorubicin [extracellular space]. Doxorubicin transport via TolC system, encoded by (WP_015435303.1 and WP_015437363.1) or (WP_015435304.1 and WP_015437363.1) or (WP_015435176.1 and WP_015435303.1 and WP_015435304.1) or (WP_015435303.1 and WP_015435304.1 and WP_015437363.1).
- Fe(III)dicitrate [extracellular space] + H+ [periplasm] => H+ [cytosol] + Fe(III)dicitrate [periplasm]. Ferric-dicitrate transport via ton system (extracellular), encoded by (WP_015437477.1 and WP_015437875.1) or (WP_015435147.1 and WP_015437875.1 and WP_083903187.1) or (WP_015435147.1 and WP_015437477.1 and WP_015437875.1 and WP_083903187.1).
- Fe-enterobactin [extracellular space] + H+ [periplasm] => H+ [cytosol] + Fe-enterobactin [periplasm]. Fe-enterobactin transport via ton system (extracellular), encoded by WP_015437875.1 or (WP_015437477.1 and WP_015437875.1) or (WP_015437875.1 and WP_083903187.1) or (WP_015437477.1 and WP_015437875.1 and WP_083903187.1).
- Ferulate [extracellular space] <=> Ferulate [periplasm]. Ferulate transport via diffusion  extracellular to periplasm, no gene assigned.
- Fusidic acid [periplasm] + H+ [periplasm] => H+ [cytosol] + Fusidic acid [extracellular space]. Fusidic acid transport via TolC system, encoded by (WP_015435303.1 and WP_015437363.1) or (WP_015435304.1 and WP_015437363.1) or (WP_015435176.1 and WP_015435303.1 and WP_015435304.1) or (WP_015435303.1 and WP_015435304.1 and WP_015437363.1).
- Guanine [extracellular space] <=> Guanine [periplasm]. Guanine transport via diffusion (extracellular to periplasm), encoded by WP_015434609.1.
- Bicarbonate [extracellular space] <=> Bicarbonate [periplasm]. Bicarbonate transport via diffusion (extracellular to periplasm), no gene assigned.
- Hexadecanoate (n-C16:0) [extracellular space] => Hexadecanoate (n-C16:0) [periplasm]. Hexadecanoate transport via facilitated irreversible diffusion (extracellular to periplasm), encoded by WP_015437843.1.
- Hexadecenoate (n-C16:1) [extracellular space] => Hexadecenoate (n-C16:1) [periplasm]. Hexadecenoate transport via facilitated irreversible diffusion (extracellular to periplasm), encoded by WP_015437843.1.
- 4-Hydroxyphenylacetate [extracellular space] <=> 4-Hydroxyphenylacetate [periplasm]. 4-hydroxyphenylacetate transport via diffusion (extracellular to periplasm), encoded by WP_015436294.1 or WP_015438150.1.
- Isobutyrate [extracellular space] <=> Isobutyrate [periplasm]. Isobutyrate transport via diffusion (extracellular to periplasm), encoded by WP_015434609.1.
- L-Cysteate [extracellular space] <=> L-Cysteate [periplasm]. L-cysteate transport via ABC system  (extracellular to periplasm), encoded by WP_015434609.1.
- Maltohexaose [extracellular space] => Maltohexaose [periplasm]. Maltohexaose transport via diffusion (extracellular to periplasm) irreversible, no gene assigned.
- Maltose [extracellular space] => Maltose [periplasm]. MaltoseMaltotriose transport via diffusion (extracellular to periplasm) irreversible, no gene assigned.
- H+ [periplasm] + Minocycline [periplasm] => H+ [cytosol] + Minocycline [extracellular space]. Minocycline transport via TolC system, encoded by (WP_015435303.1 and WP_015437363.1) or (WP_015435304.1 and WP_015437363.1) or (WP_015435176.1 and WP_015435303.1 and WP_015435304.1) or (WP_015435303.1 and WP_015435304.1 and WP_015437363.1).
- Nitrogen [extracellular space] <=> Nitrogen [periplasm]. Nitrogen exchange, diffusion (extra-organism to periplasm), encoded by WP_015434609.1.
- Octadecanoate (n-C18:0) [extracellular space] => Octadecanoate (n-C18:0) [periplasm]. Octadecanoate transport via facilitated irreversible diffusion (extracellular to periplasm), encoded by WP_015437843.1.
- Octadecenoate (n-C18:1) [extracellular space] => Octadecenoate (n-C18:1) [periplasm]. Octadecenoate (n-C18:1) transport via facilitated irreversible diffusion (extracellular to periplasm), encoded by WP_015437843.1.
- Oxalate [extracellular space] <=> Oxalate [periplasm]. Oxalate:Formate antiporter (extracellular to periplasm), encoded by WP_015434609.1.
- Protoheme [periplasm] => Protoheme [extracellular space]. Protoheme transport irreversible out via diffusion (periplasm to extracellular), no gene assigned.
- P-methyltoluene [extracellular space] <=> P-methyltoluene [periplasm]. P Xylt1, no gene assigned.
- H+ [periplasm] + Salmochelin-S4-Fe-III [extracellular space] => H+ [cytosol] + Salmochelin-S4-Fe-III [periplasm]. Salmochelin S4 Fe III transport via ton system extracellular, encoded by (WP_015437023.1 and WP_041658134.1) or (WP_015437875.1 and WP_083903187.1) or (WP_015437477.1 and WP_015437875.1 and WP_083903187.1) or (WP_015437875.1 and WP_015437956.1 and WP_083903187.1) or (WP_015437477.1 and WP_015437875.1 and WP_015437956.1 and WP_083903187.1) or (WP_015437477.1 and WP_015437875.1 and WP_083903187.1 and WP_172642472.1).
- Trans 4 Hydroxycinnamate [extracellular space] <=> Trans 4 Hydroxycinnamate [periplasm]. T4HCINNM transport via diffusion  extracellular to periplasm, no gene assigned.
- Toluene [extracellular space] <=> Toluene [periplasm]. Toluene  outer membrane porin transport, encoded by WP_015434609.1 or WP_015435486.1.
- Tetradecanoate (n-C14:0) [extracellular space] => Tetradecanoate (n-C14:0) [periplasm]. Tetradecanoate transport via facilitated irreversible diffusion (extracellular to periplasm), encoded by WP_015437843.1.
- Tetradecenoate (n-C14:1) [extracellular space] => Tetradecenoate (n-C14:1) [periplasm]. Tetradecenoate transport via facilitated irreversible diffusion (extracellular to periplasm), encoded by WP_015437843.1.
- H+ [periplasm] + Tetracycline [periplasm] => H+ [cytosol] + Tetracycline [extracellular space]. Tetracycline transport via TolC system, encoded by (WP_015435303.1 and WP_015437363.1) or (WP_015435304.1 and WP_015437363.1) or (WP_015435176.1 and WP_015435303.1 and WP_015435304.1) or (WP_015435303.1 and WP_015435304.1 and WP_015437363.1).
- Novobiocin [extracellular space] <=> Novobiocin [periplasm]. Novobiocin transport via diffusion (extracellular to periplasm), spontaneous (no gene).
- H+ [periplasm] + Novobiocin [periplasm] => H+ [cytosol] + Novobiocin [extracellular space]. Novobiocin transport via TolC system, encoded by (WP_015435303.1 and WP_015437363.1) or (WP_015435304.1 and WP_015437363.1) or (WP_015435176.1 and WP_015435303.1 and WP_015435304.1) or (WP_015435303.1 and WP_015435304.1 and WP_015437363.1).
- Rifampin [extracellular space] <=> Rifampin [periplasm]. Rifampin transport via diffusion (extracellular to periplasm), spontaneous (no gene).
- H+ [periplasm] + Rifampin [periplasm] => H+ [cytosol] + Rifampin [extracellular space]. Rifampin transport via TolC system, encoded by (WP_015435303.1 and WP_015437363.1) or (WP_015435304.1 and WP_015437363.1) or (WP_015435176.1 and WP_015435303.1 and WP_015435304.1) or (WP_015435303.1 and WP_015435304.1 and WP_015437363.1).

Genes: WP_015434609.1, WP_015437137.1, WP_015435303.1, WP_015437363.1, WP_015435304.1, WP_015435176.1, WP_015437843.1, WP_015437477.1, WP_015437875.1, WP_015435147.1, WP_083903187.1, WP_015436294.1, WP_015438150.1, WP_015437023.1, WP_041658134.1, WP_015437956.1, WP_172642472.1, WP_015435486.1